One subsystem of Path2Models BMID000000142826, a genome-scale metabolic model of Enterococcus faecalis (strain 62): 8 reactions and 8 genes.
The model assigns no subsystems; reactions are grouped by the KEGG pathway of their KEGG reaction, so a group may be only a fragment of its pathway. Arrows are two-way because the pipeline did not curate directions.

1. L-Glutamate:ammonia ligase (ADP-forming), EC 6.3.1.2
   H(+) + L-glutamine zwitterion + ADP + phosphate <-> NH4(+) + ATP + L-glutamate  (intracellular)
   Genes: EF62_2460

2. L-Glutamate:NADP+ oxidoreductase (transaminating), EC 1.4.1.13
   H(+) + 2-oxoglutarate + L-glutamine zwitterion + NADPH <-> NADP(+) + 2 L-glutamate  (intracellular)
   Genes: EF62_2731 or EF62_1866

3. L-glutamate:NAD+ oxidoreductase (transaminating), EC 1.4.1.14
   H(+) + NADH(2-) + 2-oxoglutarate + L-glutamine zwitterion <-> NAD(+) + 2 L-glutamate  (intracellular)
   Genes: EF62_2731 or EF62_1866

4. L-Glutamate:NADP+ oxidoreductase (deaminating), EC 1.4.1.13, 1.4.1.2, 1.4.1.3, 1.4.1.4
   H2O + NADP(+) + L-glutamate <-> H(+) + NH4(+) + 2-oxoglutarate + NADPH  (intracellular)
   Genes: EF62_1866 or EF62_2731

5. L-glutamate:NAD+ oxidoreductase (deaminating), EC 1.4.1.2, 1.4.1.3, 1.4.1.4
   H2O + NAD(+) + L-glutamate <-> H(+) + NADH(2-) + NH4(+) + 2-oxoglutarate  (intracellular)
   Genes: EF62_1866 or EF62_2731

6. Carbon-dioxide:ammonia ligase (ADP-forming,carbamate-phosphorylating), EC 6.3.4.16
   3 H(+) + carbamoyl phosphate(2-) + 2 ADP + phosphate <-> CO(2) + NH4(+) + H2O + 2 ATP  (intracellular)
   Genes: EF62_0491 or EF62_0719 or EF62_1121 or EF62_2745

7. carbonate hydro-lyase (carbon-dioxide-forming), EC 1.6.5.4, 4.2.1.1
   H(+) + bicarbonate <-> CO(2) + H2O  (intracellular)
   Genes: EF62_2087

8. ATP:carbamate phosphotransferase, EC 2.7.2.2, 6.3.4.16
   ATP + carbamate <-> carbamoyl phosphate(2-) + ADP  (intracellular)
   Genes: EF62_0491 or EF62_0719 or EF62_1121 or EF62_2745

Genes: EF62_2731, EF62_1866, EF62_2460, EF62_2087, EF62_0491, EF62_0719, EF62_1121, EF62_2745

Subsystem: Nitrogen metabolism